1382924.3 (emmamglass/Bacterial_Pathogens_GENRE_Database): Amino sugar and nucleotide sugar metabolism
Organism: Helicobacter pylori oki422
16 reactions and 12 genes.
The model file names no subsystems; reactions are grouped by the subsystem or pathway that their identifiers have in BiGG, VMH, KEGG or MetaCyc, so a group may be only a fragment of its pathway.
The model names genes by KEGG entries, such as roc:HF520_08005. These are probably homologs, not this organism's own genes.

- H2O <-> N-Acetyl-D-glucosaminide in the cytosol. [1,4-(N-Acetyl-beta-D-glucosaminyl)]n glycanohydrolase (EC 3.2.1.14), encoded by roc:HF520_08005.
- H2O -> N-Acetyl-beta-D-glucosamine in the cytosol. [1,4-(N-Acetyl-beta-D-glucosaminyl)]n glycanohydrolase (EC 3.2.1.14), encoded by roc:HF520_08005.
- Chitobiose + H2O <-> 2 N-Acetyl-beta-D-glucosamine in the cytosol. chitobiose N-acetylglucosaminohydrolase (EC 3.2.1.52), encoded by gdj:Gdia_1396.
- CDP-4-dehydro-3,6-dideoxy-D-glucose + H2O + NAD <-> CDP-4-dehydro-6-deoxy-D-glucose + NADH + H+ in the cytosol. CDP-4-dehydro-3,6-dideoxy-D-glucose:NAD+ 3-oxydoreductase (EC 1.17.1.1), encoded by app:CAP2UW1_1324.
- H2O + NADP + CDP-4-dehydro-3,6-dideoxy-D-glucose <-> NADPH + H+ + CDP-4-dehydro-6-deoxy-D-glucose in the cytosol. CDP-4-dehydro-3,6-dideoxy-D-glucose:NADP+ 3-oxydoreductase (EC 1.17.1.1), encoded by app:CAP2UW1_1324.
- UDP-2-acetamido-4-amino-2,4,6-trideoxy-beta-L-altrose + 2-Oxoglutarate <-> UDP-2-acetamido-2,6-dideoxy-beta-L-arabino-4-hexulose + L-Glutamate in the cytosol. Udp-4-Amino-4,6-Dideoxy-N-Acetyl-Beta-L-Altrosamine:2-Oxoglutarate Aminotransferase (EC 2.6.1.92), encoded by hpyc:HPOKI112_05740.
- NADP + UDP-MurNAc <-> NADPH + H+ + UDP-N-acetylglucosamine enolpyruvate in the cytosol. UDP-N-acetylmuramate:NADP+ oxidoreductase (EC 1.1.1.158, 1.3.1.98), encoded by hpyc:HPOKI112_07160.
- UDP-MurNAc + NAD <-> NADH + H+ + UDP-N-acetylglucosamine enolpyruvate in the cytosol. UDP-N-acetylmuramate:NADP+ oxidoreductase (EC 1.1.1.158, 1.3.1.98), encoded by hpyc:HPOKI112_07160.
- UDP-2,4-bis(acetamido)-2,4,6-trideoxy-beta-L-altropyranose + H2O <-> 2,4-Bis(acetamido)-2,4,6-trideoxy-beta-L-altropyranose + UDP in the cytosol. UDP-2,4-bis(acetamido)-2,4,6-trideoxy-beta-L-altropyranose hydrolase (EC 3.6.1.57), encoded by hpyf:HPOKI422_01935.
- 2,4-Bis(acetamido)-2,4,6-trideoxy-beta-L-altropyranose + H2O + Phosphoenolpyruvate -> 5,7-Bis(acetylamino)-3,5,7,9-tetradeoxy-L-glycero-alpha-L-manno-2-nonulopyranosonic acid + Phosphate in the cytosol. phosphoenolpyruvate:2,4-bis(acetylamino)-2,4,6-trideoxy-beta-L-altropyranose transferase (phosphate-hydrolysing, 2,7-acetylamino-transfering, 2-carboxy-2-oxoethyl-forming) (EC 2.5.1.97), encoded by hpyf:HPOKI422_01195.
- 5,7-Bis(acetylamino)-3,5,7,9-tetradeoxy-L-glycero-alpha-L-manno-2-nonulopyranosonic acid + CTP -> CMP-5,7-diacetamido-3,5,7,9-tetradeoxy-L-glycero-alpha-L-manno-non-2-ulopyranosonate + PPi + H+ in the cytosol. CTP:pseudaminate cytidylyltransferase (EC 2.7.7.81), encoded by hpyb:HPOKI102_01940.
- D-Glucosamine phosphate <-> D-Glucosamine1-phosphate in the cytosol. Phosphoglucosamine Mutase (EC 5.4.2.10), encoded by hpyo:HPOK113_0085.
- D-Glucosamine1-phosphate + Acetyl-CoA -> CoA + H+ + N-Acetyl-D-glucosamine1-phosphate in the cytosol. Glucosamine-1-Phosphate N-Acetyltransferase (EC 2.3.1.157), encoded by hpyf:HPOKI422_03605.
- N-Acetyl-D-glucosamine1-phosphate + UTP <-> PPi + UDP-N-acetylglucosamine in the cytosol. Udp-N-Acetylglucosamine Diphosphorylase (EC 2.7.7.23), encoded by hpyf:HPOKI422_03605.
- UDP-N-acetylglucosamine + Phosphoenolpyruvate -> UDP-N-acetylglucosamine enolpyruvate + Phosphate in the cytosol. Phosphoenolpyruvate:Udp-N-Acetyl-D-Glucosamine 1-Carboxyvinyl-Transferase (EC 2.5.1.7), encoded by hpyf:HPOKI422_03775.
- UDP-N-acetylglucosamine -> UDP-2-acetamido-2,6-dideoxy-beta-L-arabino-4-hexulose + H2O in the cytosol. Udp-N-Acetylglucosamine Hydro-Lyase (Inverting; Udp-2-Acetamido-2,6-Dideoxy-Beta-L-Arabino-Hexos-4-Ulose-Forming) (EC 4.2.1.115), encoded by hpyo:HPOK113_0853.